One subsystem of blankName (kaist-sbml/BtaSBML2964), a genome-scale metabolic model of Homo sapiens: 131 reactions and 131 genes.

- H+ + palmitoyl-CoA + serine -> 3-dehydrosphinganine + CO2 + CoA in the cytosol. Palmitoyl-CoA:L-serine C-palmitoyltransferase (decarboxylating) (EC 2.3.1.50), encoded by SPTLC1 and (SPTLC3 or SPTLC2). PMID 17023427, 9363775, 17331073, 11242114, 10722674, 12704216, 1317856. KEGG R01281; MetaNetX MNXR104347.
- 3-dehydrosphinganine + H+ + NADPH -> NADP+ + sphinganine in the cytosol. Sphinganine:NADP+ 3-oxidoreductase (EC 1.1.1.102), encoded by KDSR. PMID 15328338, 1317856. Rhea 22642, 22640; KEGG R02978; MetaNetX MNXR94866.
- ATP + sphinganine -> ADP + H+ + sphinganine-1-phosphate in the cytosol. ATP:sphinganine 1-phosphotransferase (EC 2.7.1.91), encoded by DBP or SPHK2 or SPHK1. PMID 10947957, 10751414, 10802064, 11410609, 2061324. KEGG R02976; MetaNetX MNXR104439.
- H2O + sphinganine-1-phosphate -> Pi + sphinganine in the cytosol. 3-sn-phosphatidate phosphohydrolase (EC 3.1.3.4), encoded by PLPP1 or LPIN1 or PLPP2 or LPIN2 or PLPP3 or LPIN3. PMID 12411432, 12815058, 7575445. KEGG R06520; MetaNetX MNXR104280.
- sphinganine + acyl-CoA pool -> CoA + dihydroceramide pool + H+ in the cytosol. MAR00750 (EC 2.3.1.24), encoded by CERS2 or CERS4 or CERS3 or CERS6 or CERS5 or CERS1. PMID 16793762, 16100120, 18165233, 1317856, 9655376.
- dihydroceramide pool + H+ + NADPH + O2 -> H2O + NADP+ + phytoceramide pool in the cytosol. dihydroceramide,ferrocytochrome b5:oxygen oxidoreductase (C4-hydroxylating) (EC 1.14.-.-), encoded by DEGS1 or DEGS2. PMID 15063729. KEGG R06526; MetaNetX MNXR124362.
- H2O + phytoceramide pool -> phytosphingosine + fatty acid pool in the cytosol. Phytoceramide amidohydrolase (EC 3.5.1.23), encoded by ACER2 or ACER3 or ASAH1 or ASAH2 or ACER1. PMID 11356846. KEGG R06528; MetaNetX MNXR110324.
- ATP + phytosphingosine -> ADP + H+ + Phytosphingosine-1-Phosphate in the cytosol. Sphingosine Kinase 1, encoded by SPHK1.
- Phytosphingosine-1-Phosphate -> ethanolamine-phosphate + 2-Hydroxyhexadecanal in the cytosol. Sphingosine-1-Phosphate Lyase 1 (Phytosphingosine-1-Phosphate, Cytosol), no gene assigned.
- ethanolamine-phosphate + hexadecanal -> sphinganine-1-phosphate in the cytosol. Sphinganine-1-phosphate pamlmitaldehyde-lyase (EC 4.1.2.27), encoded by SGPL1. PMID 8558101, 11018465, 2061324, 5432798. KEGG R02464; MetaNetX MNXR104365.
- dihydroceramide pool + H2O <-> sphinganine + fatty acid pool in the cytosol. N-acylsphingosine amidohydrolase (EC 3.5.1.23), encoded by ACER2 or ACER3 or ASAH1 or ASAH2 or ACER1. PMID 12133002, 4475632, 5810070. KEGG R06518.
- dihydroceramide pool + H+ + NADPH + O2 -> ceramide pool + 2 H2O + NADP+ in the cytosol. MAR00754 (EC 1.14.-.-), encoded by DEGS1 or DEGS2. PMID 11937514, 9188692, 16137923, 9312549, 9677340, 8449895, 10880336, 10722759, 11937514, 8449895, 11937514, 10722759, 11937514, 8449895, 10880336, 10722759, 10880336. MetaNetX MNXR103716.
- ceramide pool + PC-LD pool -> 1,2-diacylglycerol-LD-PC pool + SM pool in the cytosol. ceramide:phosphatidylcholine cholinephosphotransferase (EC 2.7.8.27), encoded by SGMS1 or SGMS2. PMID 17449912, 14685263, 19233134, 4339164, 4817756, 17982138. KEGG R08969; MetaNetX MNXR124952.
- H2O + SM pool -> ceramide pool + H+ + phosphocholine in the cytosol. Sphingomyelin cholinephosphohydrolase (EC 3.1.4.12), encoded by SMPD2 or ENPP7 or SMPD3 or SMPD1 or SMPD4. PMID 10823942, 12885774, 37279. KEGG R02541; MetaNetX MNXR124176.
- ceramide pool + CoA + H+ -> sphingosine + acyl-CoA pool in the cytosol. acyl-CoA:sphingosine N-acyltransferase (EC 2.3.1.24), encoded by CERS2 or CERS4 or CERS3 or CERS6 or CERS5 or CERS1. PMID 17713573, 1317856, 9655376. KEGG R01496.
- ATP + sphingosine -> ADP + H+ + sphingosine-1-phosphate in the cytosol. ATP:sphingosine 1-phosphotransferase (EC 2.7.1.91), encoded by DBP or SPHK2 or SPHK1. PMID 10947957, 10751414, 10802064, 11410609, 2061324. KEGG R01926; MetaNetX MNXR104485, MNXR107234.
- H2O + sphingosine-1-phosphate -> Pi + sphingosine in the cytosol. 3-sn-phosphatidate phosphohydrolase (EC 3.1.3.4), encoded by PLPP1 or LPIN1 or PLPP2 or LPIN2 or PLPP3 or LPIN3. PMID 9705349. KEGG R06521; MetaNetX MNXR124367.
- sphingosine-1-phosphate -> ethanolamine-phosphate + hexadecenal in the cytosol. sphingosine-1-phosphate palmitaldehyde-lyase (phosphoethanolamine-forming) (EC 4.1.2.27), encoded by SGPL1. PMID 18558101, 11018465, 2061324, 5432798. KEGG R06516; MetaNetX MNXR104367, MNXR110314.
- H+ + hexadecenal + NADPH -> hexadecanal + NADP+ in the cytosol. hexadecanal:NADP+ delta2-oxidoreductase (EC 1.3.1.27), no gene assigned. KEGG R02463; MetaNetX MNXR105474, MNXR107525.
- ATP + ceramide pool -> ADP + ceramide-1P pool + H+ in the cytosol. ATP:ceramide 1-phosphotransferase (EC 2.7.1.138), encoded by CERK. PMID 11956206. KEGG R01495; MetaNetX MNXR124175.
- ceramide-1P pool + H2O -> ceramide pool + Pi in the cytosol. 3-sn-phosphatidate phosphohydrolase (EC 3.1.3.4), encoded by PLPP1 or LPIN1 or PLPP2 or PLPPR2 or LPIN2 or PLPPR3 or PLPP3 or PLPP4 or PLPPR4 or LPIN3. PMID 8403799. KEGG R06522.
- ceramide pool + UDP-glucose -> glucosylceramide pool + H+ + UDP in the cytosol. UDP-glucose:N-acylsphingosine D-glucosyltransferase (EC 2.4.1.80), encoded by UGCG. PMID 10856719. KEGG R01497.
- glucosylceramide pool + H2O -> ceramide pool + glucose in the cytosol. D-Glucosyl-N-acylsphingosine glucohydrolase (EC 3.2.1.45), encoded by GBA1 or GBA3 or GBA2. PMID 12133002, 4475632, 5810070. KEGG R01498; MetaNetX MNXR124211.
- ceramide pool [extracellular] <-> ceramide pool [cytosol]. Ceramide Diffusion, no gene assigned.
- H2O + SM pool -> sphingosylphosphorylcholine + fatty acid pool in the cytosol. MAR08245, no gene assigned. MetaNetX MNXR104486.
- H2O + sphingosylphosphorylcholine -> H+ + phosphocholine + sphingosine in the cytosol. MAR08246 (EC 3.1.4.12), encoded by SMPD2 or ENPP7 or SMPD3 or SMPD1 or SMPD4. MetaNetX MNXR104451.
- dihydroceramide pool + NADP+ -> ceramide pool + H+ + NADPH in the cytosol. MAR08219, encoded by DEGS1 or DEGS2. MetaNetX MNXR97396.
- dihydroceramide pool + FAD -> ceramide pool + FADH2 in the cytosol. MAR08220, encoded by DEGS1 or DEGS2. MetaNetX MNXR97397.
- dihydroceramide pool + H+ + NADH + O2 -> ceramide pool + 2 H2O + NAD+ in the cytosol. MAR03238, no gene assigned. PMID 10722759, 10880336, 11937514, 8449895. MetaNetX MNXR103716.
- dihydroceramide pool + H+ + NADPH + O2 -> H2O + NADP+ + Phytoceramide in the cytosol. Sphingolipid C-4 Hydroxylase (Des2), encoded by DEGS2.
- CDP-choline + ceramide pool <-> CMP + H+ + SM pool in the endoplasmic reticulum. MAR00763 (EC 2.7.8.3), no gene assigned. PMID 10856719, 13610834.
- H2O + sphingosine-1-phosphate -> Pi + sphingosine in the extracellular. 3-sn-phosphatidate phosphohydrolase (EC 3.1.3.4), encoded by PLPP2 or PLPP3 or PLPP1. PMID 9705349. KEGG R06521; MetaNetX MNXR124944.
- glucosylceramide pool + UDP-galactose -> H+ + LacCer pool + UDP in the Golgi apparatus. UDP-alpha-D-galactose:beta-D-glucosyl-(1<->1)-ceramide 4-beta-D-galactosyltransferase (EC 2.4.1.-), encoded by B3GNT3 or B4GALT6. KEGG R03354; MetaNetX MNXR96197.
- LacCer pool + UDP-galactose -> globotriaosylceramide + H+ + UDP in the Golgi apparatus. MAR08148 (EC 2.4.1.228), encoded by A4GALT. KEGG R05960; MetaNetX MNXR95128.
- globotriaosylceramide + UDP-N-acetyl-D-galactosamine -> globoside + H+ + UDP in the Golgi apparatus. MAR08149 (EC 2.4.1.79), encoded by B3GALNT1. KEGG R05962; MetaNetX MNXR96155.
- globoside + UDP-galactose -> galactosylgloboside + H+ + UDP in the Golgi apparatus. MAR08150 (EC 2.4.1.-), encoded by B3GALT5. Rhea 41997, 41996; MetaNetX MNXR96165.
- galactosylgloboside + UDP-N-acetylglucosamine -> glcnac-gal-globoside + H+ + UDP in the Golgi apparatus. MAR08151 (EC 2.4.1.-), encoded by B3GNT3. MetaNetX MNXR96188.
- glcnac-gal-globoside + UDP-galactose -> gal-glcnac-gal-globoside + H+ + UDP in the Golgi apparatus. MAR08152 (EC 2.4.1.-), encoded by B3GNT3. MetaNetX MNXR96190.
- CMP-N-acetylneuraminate + galactosylgloboside -> CMP + H+ + sialyl-galactosylgloboside in the Golgi apparatus. MAR08155 (EC 2.4.99.4), encoded by ST3GAL1 or ST3GAL4 or ST3GAL2. MetaNetX MNXR104389.
- CMP-N-acetylneuraminate + sialyl-galactosylgloboside -> CMP + H+ + sialyl(1,3)-sialyl(2,6)-galactosylgloboside in the Golgi apparatus. MAR08156 (EC 2.4.99.-), encoded by ST6GALNAC2. MetaNetX MNXR104555.
- CMP-N-acetylneuraminate + sialyl-galactosylgloboside -> CMP + H+ + sialyl(2,3)-sialyl(2,6)-galactosylgloboside in the Golgi apparatus. MAR08159 (EC 2.4.99.-), encoded by ST6GALNAC2. MetaNetX MNXR104557.
- CMP-N-acetylneuraminate + sialyl-galactosylgloboside -> CMP + disialylgalactosylgloboside + H+ in the Golgi apparatus. MAR08162 (EC 2.4.99.8), encoded by ST8SIA1. MetaNetX MNXR104576.
- galactosylgloboside + GDP-L-fucose -> fucosyl-galactosylgloboside + GDP + H+ in the Golgi apparatus. MAR08221 (EC 2.4.1.69), encoded by FUT1 or FUT2. MetaNetX MNXR99723.
- globoside + N-acetylgalactosamine -> beta-GalNAc-globoside + H2O in the Golgi apparatus. MAR08194 (EC 2.4.1.-), encoded by B3GNT3. MetaNetX MNXR96192.
- globoside + UDP-N-acetyl-D-galactosamine -> alpha-GalNAc-globoside + H+ + UDP in the Golgi apparatus. MAR08198 (EC 2.4.1.88), encoded by GBGT1. MetaNetX MNXR100058.
- globotriaosylceramide + UDP-galactose -> galthcrm heparan sulfate + H+ + UDP in the Golgi apparatus. MAR08249 (EC 2.4.1.-), encoded by B3GNT3. MetaNetX MNXR96185.
- galthcrm heparan sulfate + UDP-galactose -> galgalthcrm heparan sulfate + H+ + UDP in the Golgi apparatus. MAR08250 (EC 2.4.1.-), encoded by B3GNT3. MetaNetX MNXR96186.
- galgalthcrm heparan sulfate + UDP-galactose -> galgalgalthcrm heparan sulfate + H+ + UDP in the Golgi apparatus. MAR08251 (EC 2.4.1.-), encoded by B3GNT3. MetaNetX MNXR96187.
- LacCer pool + UDP-N-acetyl-D-galactosamine -> GA2 + H+ + UDP in the Golgi apparatus. MAR08165 (EC 2.4.1.92), encoded by B4GALNT1. KEGG R05938; MetaNetX MNXR99980.
- GA2 + UDP-galactose -> GA1 + H+ + UDP in the Golgi apparatus. MAR08166 (EC 2.4.1.62), encoded by B3GALT4. KEGG R05956; MetaNetX MNXR96157.
- CMP-N-acetylneuraminate + GA1 -> CMP + GM1b + H+ in the Golgi apparatus. MAR08167 (EC 2.4.99.4), encoded by ST3GAL1 or ST3GAL4 or ST3GAL2. KEGG R05957; MetaNetX MNXR104543.
- CMP-N-acetylneuraminate + GM1b -> CMP + GD1alpha + H+ in the Golgi apparatus. MAR08168 (EC 2.4.99.-, 2.4.99.7), encoded by ST6GALNAC5 or ST6GALNAC4 or ST6GALNAC6 or ST6GALNAC3. MetaNetX MNXR104571.
- CMP-N-acetylneuraminate + GD1alpha -> CMP + GT1aalpha + H+ in the Golgi apparatus. MAR08169 (EC 2.4.99.-), encoded by ST6GALNAC2. MetaNetX MNXR104563.
- CMP-N-acetylneuraminate + GT1aalpha -> CMP + GQ1balpha + H+ in the Golgi apparatus. MAR08170 (EC 2.4.99.-), encoded by ST6GALNAC2. MetaNetX MNXR104565.
- CMP-N-acetylneuraminate + GM1b -> CMP + GD1c + H+ in the Golgi apparatus. MAR08171 (EC 2.4.99.-), encoded by ST8SIA5. PMID 9199191. KEGG R05958; MetaNetX MNXR104586.
- CMP-N-acetylneuraminate + GA2 -> CMP + GM2alpha + H+ in the Golgi apparatus. MAR08172 (EC 2.4.99.-), encoded by ST6GALNAC2. MetaNetX MNXR104559.
- GM2alpha + UDP-galactose -> GM1alpha + H+ + UDP in the Golgi apparatus. MAR08173 (EC 2.4.1.-), encoded by B3GNT3. MetaNetX MNXR96193.
- CMP-N-acetylneuraminate + GM1alpha -> CMP + GD1beta + H+ in the Golgi apparatus. MAR08174 (EC 2.4.99.-), encoded by ST6GALNAC2. MetaNetX MNXR104561.
- CMP-N-acetylneuraminate + LacCer pool -> CMP + GM3 + H+ in the Golgi apparatus. MAR08184 (EC 2.4.99.9), encoded by ST3GAL5. KEGG R05937; MetaNetX MNXR104391.
- CMP-N-acetylneuraminate + GM3 -> CMP + GD3 + H+ in the Golgi apparatus. MAR08179, encoded by ST8SIA1. KEGG R05940; MetaNetX MNXR104578.
- CMP-N-acetylneuraminate + GD3 -> CMP + GT3 + H+ in the Golgi apparatus. MAR08180 (EC 2.4.99.-), encoded by ST8SIA5. PMID 9199191. KEGG R05947; MetaNetX MNXR104580.
- GT3 + UDP-N-acetyl-D-galactosamine -> GT2 + H+ + UDP in the Golgi apparatus. MAR08192 (EC 2.4.1.92), encoded by B4GALNT1. KEGG R05952; MetaNetX MNXR99995.
- GT2 + UDP-galactose -> GT1c + H+ + UDP in the Golgi apparatus. MAR08187 (EC 2.4.1.62), encoded by B3GALT4. KEGG R05953; MetaNetX MNXR96163.
- CMP-N-acetylneuraminate + GT1c -> CMP + GQ1c + H+ in the Golgi apparatus. MAR08176 (EC 2.4.99.-), encoded by ST6GALNAC2. KEGG R05954; MetaNetX MNXR104567.
- CMP-N-acetylneuraminate + GQ1c -> CMP + GP1c + H+ in the Golgi apparatus. MAR08177 (EC 2.4.99.-), encoded by ST8SIA5. PMID 1606358. MetaNetX MNXR104569.
- CMP-N-acetylneuraminate + GQ1c -> CMP + GP1calpha + H+ in the Golgi apparatus. MAR08183 (EC 2.4.99.-), encoded by ST8SIA5. MetaNetX MNXR104588.
- acetyl-CoA + GT3 -> 9-O-acetylated-GT3 + CoA in the Golgi apparatus. MAR08228, encoded by SLC33A1. MetaNetX MNXR99623.
- GD3 + UDP-N-acetyl-D-galactosamine -> GD2 + H+ + UDP in the Golgi apparatus. MAR08191 (EC 2.4.1.92), encoded by B4GALNT1. KEGG R05946; MetaNetX MNXR99985.
- GD2 + UDP-galactose -> GD1b + H+ + UDP in the Golgi apparatus. MAR08186 (EC 2.4.1.62), encoded by B3GALT4. KEGG R05948; MetaNetX MNXR96161.
- CMP-N-acetylneuraminate + GD1b -> CMP + GT1b + H+ in the Golgi apparatus. MAR08189 (EC 2.4.99.4), encoded by ST3GAL1 or ST3GAL4 or ST3GAL2. KEGG R05949; MetaNetX MNXR104547.
- CMP-N-acetylneuraminate + GT1b -> CMP + GQ1balpha + H+ in the Golgi apparatus. MAR08178 (EC 2.4.99.-), encoded by ST6GALNAC6. KEGG R05951; MetaNetX MNXR104574.
- CMP-N-acetylneuraminate + GT1b -> CMP + GQ1b + H+ in the Golgi apparatus. MAR08181 (EC 2.4.99.-), encoded by ST8SIA5. PMID 9199191. KEGG R05950; MetaNetX MNXR104582.
- acetyl-CoA + GD3 -> 9-O-acetylated-GD3 + CoA in the Golgi apparatus. MAR08226, encoded by SLC33A1. MetaNetX MNXR100038.
- GM3 + UDP-N-acetyl-D-galactosamine -> GM2 + H+ + UDP in the Golgi apparatus. MAR08190 (EC 2.4.1.92), encoded by B4GALNT1. KEGG R05939; MetaNetX MNXR99982.
- GM2 + UDP-galactose -> GM1 + H+ + UDP in the Golgi apparatus. MAR08185 (EC 2.4.1.62), encoded by B3GALT4. KEGG R05941; MetaNetX MNXR96159.
- CMP-N-acetylneuraminate + GM1 -> CMP + GD1a + H+ in the Golgi apparatus. MAR08188 (EC 2.4.99.4), encoded by ST3GAL1 or ST3GAL4 or ST3GAL2. KEGG R05942; MetaNetX MNXR104545.
- CMP-N-acetylneuraminate + GD1a -> CMP + GT1aalpha + H+ in the Golgi apparatus. MAR08175 (EC 2.4.99.-), encoded by ST6GALNAC6. KEGG R05945; MetaNetX MNXR104573.
- CMP-N-acetylneuraminate + GD1a -> CMP + GT1a + H+ in the Golgi apparatus. MAR08182 (EC 2.4.99.-), encoded by ST8SIA5. PMID 9199191. KEGG R05943; MetaNetX MNXR104584.
- beta-GalNAc-globoside + H+ + UDP -> globoside + UDP-N-acetyl-D-galactosamine in the lysosome. MAR08197, no gene assigned. MetaNetX MNXR101901.
- alpha-GalNAc-globoside + H+ + UDP -> globoside + UDP-N-acetyl-D-galactosamine in the lysosome. MAR08201 (EC 3.2.1.49), encoded by NAGA. MetaNetX MNXR100055.
- H2O + LacCer pool -> galactose + glucosylceramide pool in the lysosome. beta-D-Galactosyl-1,4-beta-D-glucosylceramide galactohydrolase (EC 3.2.1.23), encoded by GLB1 or GLB1L or LCT or TMPPE. KEGG R03355; MetaNetX MNXR124161.
- D-galactosyl-N-acylsphingosine + PAPS -> H+ + PAP + sulfatide galactocerebroside in the Golgi apparatus. MAR08206 (EC 2.8.2.11), encoded by GAL3ST1. MetaNetX MNXR99929.
- H2O + sulfatide galactocerebroside -> D-galactosyl-N-acylsphingosine + H+ + sulfate in the lysosome. MAR08209, encoded by ARSA. MetaNetX MNXR95959.
- D-galactosyl-N-acylsphingosine + H2O -> ceramide pool + galactose in the lysosome. D-galactosyl-N-acylsphingosine galactohydrolase (EC 3.2.1.46), encoded by GALC. KEGG R03617; MetaNetX MNXR99966.
- ceramide pool + H2O -> sphingosine + fatty acid pool in the lysosome. N-Acylsphingosine amidohydrolase, encoded by ASAH1. KEGG R01494; MetaNetX MNXR96040.
- digalactosylceramide + PAPS -> digalactosylceramidesulfate + H+ + PAP in the Golgi apparatus. 3'-Phosphoadenylylsulfate:digalactosylceramide 3'-sulfotransferase (EC 2.8.2.11), encoded by GAL3ST1. KEGG R05105; MetaNetX MNXR99929.
- digalactosylceramide + H2O -> D-galactosyl-N-acylsphingosine + galactose in the lysosome. Digalactosylceramide galactohydrolase (EC 3.2.1.22), encoded by GLA. KEGG R04019; MetaNetX MNXR100150.
- acetyl-CoA + GD3 -> 9-O-acetylated-GD3 + CoA in the cytosol. MAR08224, encoded by SLC33A1. MetaNetX MNXR100038.
- acetyl-CoA + GT3 -> 9-O-acetylated-GT3 + CoA in the cytosol. MAR08227, encoded by SLC33A1. MetaNetX MNXR100040.
- H2O + sphinganine-1-phosphate -> Pi + sphinganine in the endoplasmic reticulum. 3-sn-phosphatidate phosphohydrolase (EC 3.1.3.-), encoded by SGPP1. KEGG R06520; MetaNetX MNXR104280.
- H2O + sphingosine-1-phosphate -> Pi + sphingosine in the endoplasmic reticulum. 3-sn-phosphatidate phosphohydrolase (EC 3.1.3.-), encoded by SGPP1. KEGG R06521; MetaNetX MNXR104282.
- sphinganine-1-phosphate -> ethanolamine-phosphate + hexadecanal in the endoplasmic reticulum. Sphinganine-1-phosphate pamlmitaldehyde-lyase (EC 4.1.2.27), encoded by SGPL1. KEGG R02464; MetaNetX MNXR104365.
- H2O + sphingosine-1-phosphate -> ethanolamine-phosphate + H+ + palmitate in the endoplasmic reticulum. MAR08238 (EC 4.1.2.27), encoded by SGPL1. MetaNetX MNXR104366.
- ceramide pool + UDP-glucose -> glucosylceramide pool + H+ + UDP in the endoplasmic reticulum. UDP-glucose:N-acylsphingosine D-glucosyltransferase (EC 2.4.1.80), encoded by UGCG. KEGG R01497; MetaNetX MNXR105082.
- glucosylceramide pool + UDP-galactose -> H+ + LacCer pool + UDP in the endoplasmic reticulum. UDP-alpha-D-galactose:beta-D-glucosyl-(1<->1)-ceramide 4-beta-D-galactosyltransferase (EC 2.4.1.-), encoded by (QTGAL [B3GNTL1] and B3GNT8 and B3GNT2) or (B4GALT4 and UGGT1) or B3GALT1 or MGAT5B or B4GALT5 or GBGT1 or B3GNT5 or MGAT4D or STT3B or PIGZ or B4GALNT2 or B3GALT2 or B4GALT3 or POGLUT1 or B3GNT9 or POFUT4 [FUT11] or B4GALT6 or FUT7 or B4GALT2 or GLT8D1 or PIGM or B3GLCT or FUT9 or A4GNT or GLT6D1 or GALNT7 or PIGB or OGT or PIGV or GCNT7 or GLT8D2 or 33B3GALT2 or B3GNT6 or B3GNT4 or B3GNT7 or UGGT2 or B3GALNT2 or GALNTL5 or STT3A or B3GALT5 or POFUT3 [FUT10] or B4GALT1 or FUT4 or POMGNT1 or B3GNT3 or B4GALT7 or B4GALNT3. PMID 10856719. KEGG R03354.
- UDP-N-acetyl-D-galactosamine + Galactosyl Glucosyl Ceramide -> GA2 + H+ + UDP in the Golgi apparatus. Beta-1, 4 N-Acetylgalactosaminyltransferase (EC 2.4.1.92), encoded by B4GALNT1. PMID 1601877, 8702839. MetaNetX MNXR99976.
- H2O + Ganglioside Gm1 -> galactose + GM2 in the lysosome. Beta-Galactosidase, Lysosomal, encoded by NEU1 or CTSA or GALNS or GLB1 or GM2A or PSAP.
- GM2 + H2O -> GM3 + N-acetylgalactosamine in the lysosome. Hexosaminidase A, Lysosomal, encoded by (HEXA and HEXB) or GM2A.
- GM3 + H2O -> N-acetylneuraminate + Galactosyl Glucosyl Ceramide in the lysosome. Sialidase, Lysosomal (Neu1), encoded by CTSA or GLB1 or GALNS or NEU1.
- H2O + GA1 -> galactose + GA2 in the lysosome. Beta-Galactosidase, Lysosomal, encoded by NEU1 or CTSA or GALNS or GLB1 or GM2A or PSAP.
- H2O + GA2 -> N-acetylgalactosamine + Galactosyl Glucosyl Ceramide in the lysosome. Hexosaminidase A;Lysosomal Or Hexosaminidase B;Lysosomal, encoded by (HEXA and HEXB) or GM2A.
- H2O + GD1b -> galactose + GD2 in the lysosome. Beta-Galactosidase, Lysosomal, encoded by GLB1.
- H2O + GD2 -> N-acetylgalactosamine + GD3 in the lysosome. Hexosaminidase A, Lysosomal, encoded by HEXA and HEXB.
- H2O + GM1alpha -> galactose + GM2alpha in the lysosome. Beta-Galactosidase Lysosomal, encoded by GLB1.
- globotriaosylceramide + H2O -> galactose + Galactosyl Glucosyl Ceramide in the lysosome. Alpha-Galactosidase, Lysosomal, encoded by GLA or PSAP.
- GD1a + H2O -> N-acetylneuraminate + Ganglioside Gm1 in the cytosol. Sialidase, Cytosol (Neu2), encoded by NEU2.
- H2O + Ganglioside Gm1 -> GA1 + N-acetylneuraminate in the cytosol. Sialidase, Cytosol (Neu2), encoded by NEU2.
- GD1b + H2O -> N-acetylneuraminate + Ganglioside Gm1 in the cytosol. Sialidase, Cytosol (Neu2), encoded by NEU2.
- GD1c + H2O -> N-acetylneuraminate + GM1b in the extracellular. Sialidase, Plasma Membrane (Neu3), no gene assigned.
- H2O + GM1b -> N-acetylneuraminate + GA1 in the extracellular. Sialidase, Plasma Membrane (Neu3), encoded by NEU3.
- H2O + GD1a -> N-acetylneuraminate + Ganglioside Gm1 in the extracellular. Sialidase, Plasma Membrane (Neu3), encoded by NEU3.
- GQ1b + H2O -> N-acetylneuraminate + GT1b in the extracellular. Sialidase, Plasma Membrane (Neu3), encoded by NEU3.
- H2O + GT1b -> N-acetylneuraminate + GD1b in the extracellular. Sialidase, Plasma Membrane (Neu3), encoded by NEU3.
- H2O + GD1b -> N-acetylneuraminate + Ganglioside Gm1 in the extracellular. Sialidase, Plasma Membrane (Neu3), encoded by NEU3.
- H2O + GD2 -> GM2 + N-acetylneuraminate in the extracellular. Sialidase, Plasma Membrane (Neu3), encoded by NEU3.
- H2O + GM2 -> N-acetylgalactosamine + GM3 in the extracellular. Hexosaminidase A, Plasma Membrane, encoded by (HEXA and HEXB) or GM2A.
- H2O + GM3 -> N-acetylneuraminate + Galactosyl Glucosyl Ceramide in the extracellular. Sialidase, Plasma Membrane (Neu3), encoded by NEU3.
- H2O + Galactosyl Glucosyl Ceramide -> galactose + glucosylceramide pool in the extracellular. Beta-Galactosidase, Plasma Membrane, encoded by GLB1.
- galactose + glucosylceramide pool -> H2O + LacCer pool in the extracellular. MAR00766 (EC 3.2.1.23), encoded by GLB1 or GLB1L or LCT. PMID 12133002, 4475632, 5810070.
- glucosylceramide pool + H2O -> glucose + ceramide pool in the extracellular. Beta-Glucosidase, Plasma Membrane (Gba2), encoded by GBA2.
- PC-LD pool + ceramide pool -> SM pool + 1,2-diacylglycerol-LD-PC pool in the extracellular. Sphingomyelin Synthase 2, encoded by SGMS2.
- GM3 + CMP-N-acetylneuraminate -> CMP + H+ + GD3 in the extracellular. Alpha-N-Acetylneuraminate Alpha-2, 8-Sialyltransferase, encoded by ST8SIA4.
- H2O + GD3 -> N-acetylneuraminate + GM3 in the extracellular. Sialidase, Plasma Membrane (Neu3), encoded by NEU3.
- H2O + GD1a -> N-acetylneuraminate + Ganglioside Gm1 in the nucleus. Sialidase, Nucleus (Neu3 Or Neu1), encoded by NEU3 or NEU1.
- ATP + sphingosine -> ADP + H+ + sphingosine-1-phosphate in the nucleus. Sphingosine Kinase 2, encoded by SPHK2.
- ATP + sphinganine -> ADP + H+ + sphinganine-1-phosphate in the nucleus. Sphingosine Kinase 2, encoded by SPHK2.
- ceramide pool + CoA + H+ -> sphingosine + acyl-CoA pool in the Golgi apparatus. acyl-CoA:sphingosine N-acyltransferase (EC 3.5.1.23), encoded by ASAH2 or ACER2 or ACER1 or ASAH1. PMID 16940153. KEGG R01496; MetaNetX MNXR124941.
- ceramide pool + PC-LD pool -> SM pool + 1,2-diacylglycerol-LD-PC pool in the Golgi apparatus. ceramide:phosphatidylcholine cholinephosphotransferase (EC 2.7.8.27), encoded by SGMS1 or SGMS2. PMID 17449912, 14976195, 14685263, 4339164, 4817756. KEGG R08969; MetaNetX MNXR124952.
- H2O + SM pool -> ceramide pool + H+ + phosphocholine in the Golgi apparatus. Sphingomyelin cholinephosphohydrolase (EC 3.1.4.12), encoded by SMPD3. KEGG R02541; MetaNetX MNXR104449.
- ceramide pool + PC-LD pool -> SM pool + 1,2-diacylglycerol-LD-PC pool in the nucleus. Sphingomyelin Synthase, no gene assigned.
- H2O + SM pool -> H+ + ceramide pool + phosphocholine in the nucleus. Neutral Sphingomyelinase, encoded by SMPD3.

Subsystem: Sphingolipid metabolism